Biosynthesis of unsaturated fatty acids in Saccharomyces cerevisiae S288C
Subsystem of Model Exported from COBRA Toolbox (hongzhonglu/yeast_GEM_multi_omics_analysis), a genome-scale metabolic model of Saccharomyces cerevisiae S288C. It holds 31 reactions and 7 genes.

1. elongase I (3-oxotetradecanoyl-CoA) (r_2154)
   lauroyl-CoA + malonyl-CoA + H+ => carbon dioxide + coenzyme A + 3-oxotetradecanoyl-CoA  (cytoplasm)
   Genes: ELO1

2. B-ketoacyl-CoA reductase ((S)-3-hydroxytetradecanoyl-CoA) (r_2161)
   H+ + 3-oxotetradecanoyl-CoA + NADPH => NADP(+) + (S)-3-hydroxytetradecanoyl-CoA  (cytoplasm)
   Genes: IFA38

3. B-hydroxyacyl-CoA dehydratase (trans-tetradec-2-enoyl-CoA) (r_2168)
   (S)-3-hydroxytetradecanoyl-CoA <=> H2O + trans-tetradec-2-enoyl-CoA  (cytoplasm)
   Genes: PHS1

4. trans-2-enoyl-CoA reductase (n-C14:0CoA) (r_2175)
   H+ + NADPH + trans-tetradec-2-enoyl-CoA => myristoyl-CoA + NADP(+)  (cytoplasm)
   Genes: TSC13

5. elongase I (3-oxopalmitoyl-CoA) (r_2155)
   malonyl-CoA + H+ + myristoyl-CoA => carbon dioxide + coenzyme A + 3-oxopalmitoyl-CoA  (cytoplasm)
   Genes: ELO1

6. B-ketoacyl-CoA reductase ((S)-3-hydroxypalmitoyl-CoA) (r_2162)
   H+ + 3-oxopalmitoyl-CoA + NADPH => NADP(+) + (S)-3-hydroxypalmitoyl-CoA  (cytoplasm)
   Genes: IFA38

7. B-hydroxyacyl-CoA dehydratase (trans-hexadec-2-enoyl-CoA) (r_2169)
   (S)-3-hydroxypalmitoyl-CoA <=> H2O + trans-hexadec-2-enoyl-CoA  (cytoplasm)
   Genes: PHS1

8. trans-2-enoyl-CoA reductase (n-C16:0CoA) (r_2176)
   H+ + NADPH + trans-hexadec-2-enoyl-CoA => palmitoyl-CoA + NADP(+)  (cytoplasm)
   Genes: TSC13

9. elongase II (3-oxooctadecanoyl-CoA) (r_2156)
   malonyl-CoA + H+ + palmitoyl-CoA => carbon dioxide + coenzyme A + 3-oxooctadecanoyl-CoA  (cytoplasm)
   Genes: ELO2

10. B-ketoacyl-CoA reductase (3-hydroxyoctadecanoyl-CoA) (r_2163)
   H+ + 3-oxooctadecanoyl-CoA + NADPH => NADP(+) + 3-hydroxyoctadecanoyl-CoA  (cytoplasm)
   Genes: IFA38

11. B-hydroxyacyl-CoA dehydratase (trans-octadec-2-enoyl-CoA) (r_2170)
   3-hydroxyoctadecanoyl-CoA <=> H2O + trans-octadec-2-enoyl-CoA  (cytoplasm)
   Genes: PHS1

12. trans-2-enoyl-CoA reductase (n-C18:0CoA) (r_2177)
   H+ + NADPH + trans-octadec-2-enoyl-CoA => stearoyl-CoA + NADP(+)  (cytoplasm)
   Genes: TSC13

13. elongase II or III (3-oxoicosanoyl-CoA) (r_2157)
   malonyl-CoA + H+ + stearoyl-CoA => carbon dioxide + coenzyme A + 3-oxoicosanoyl-CoA  (cytoplasm)
   Genes: ELO2 or ELO3

14. B-ketoacyl-CoA reductase (3-hydroxyicosanoyl-CoA) (r_2164)
   H+ + 3-oxoicosanoyl-CoA + NADPH => NADP(+) + 3-hydroxyicosanoyl-CoA  (cytoplasm)
   Genes: IFA38

15. B-hydroxyacyl-CoA dehydratase (trans-icos-2-enoyl-CoA) (r_2171)
   3-hydroxyicosanoyl-CoA <=> H2O + trans-icos-2-enoyl-CoA  (cytoplasm)
   Genes: PHS1

16. trans-2-enoyl-CoA reductase (n-C20:0CoA) (r_2178)
   H+ + NADPH + trans-icos-2-enoyl-CoA => icosanoyl-CoA + NADP(+)  (cytoplasm)
   Genes: TSC13

17. elongase II or III (3-oxodocosanoyl-CoA) (r_2158)
   malonyl-CoA + H+ + icosanoyl-CoA => carbon dioxide + coenzyme A + 3-oxodocosanoyl-CoA  (cytoplasm)
   Genes: ELO2 or ELO3

18. B-ketoacyl-CoA reductase (3-hydroxydocosanoyl-CoA) (r_2165)
   H+ + 3-oxodocosanoyl-CoA + NADPH => NADP(+) + 3-hydroxydocosanoyl-CoA  (cytoplasm)
   Genes: IFA38

19. B-hydroxyacyl-CoA dehydratase (trans-docos-2-enoyl-CoA) (r_2172)
   3-hydroxydocosanoyl-CoA <=> H2O + trans-docos-2-enoyl-CoA  (cytoplasm)
   Genes: PHS1

20. trans-2-enoyl-CoA reductase (n-C22:0CoA) (r_2179)
   H+ + NADPH + trans-docos-2-enoyl-CoA => docosanoyl-CoA + NADP(+)  (cytoplasm)
   Genes: TSC13

21. elongase II or III (3-oxotetracosanoyl-CoA) (r_2159)
   malonyl-CoA + H+ + docosanoyl-CoA => carbon dioxide + coenzyme A + 3-oxotetracosanoyl-CoA  (cytoplasm)
   Genes: ELO2 or ELO3

22. B-ketoacyl-CoA reductase (3-hydroxytetracosanoyl-CoA) (r_2166)
   H+ + 3-oxotetracosanoyl-CoA + NADPH => NADP(+) + 3-hydroxytetracosanoyl-CoA  (cytoplasm)
   Genes: IFA38
   Note: MetaNetX ID curated (PR #220)

23. B-hydroxyacyl-CoA dehydratase (trans-tetracos-2-enoyl-CoA) (r_2173)
   3-hydroxytetracosanoyl-CoA => H2O + trans-tetracos-2-enoyl-CoA  (cytoplasm)
   Genes: PHS1
   Note: MetaNetX ID curated (PR #220) | rxnDirection curated (PR #227)

24. trans-2-enoyl-CoA reductase (n-C24:0CoA) (r_2180)
   H+ + NADPH + trans-tetracos-2-enoyl-CoA => tetracosanoyl-CoA + NADP(+)  (cytoplasm)
   Genes: TSC13

25. elongase III (3-oxohexacosanoyl-CoA) (r_2160)
   malonyl-CoA + H+ + tetracosanoyl-CoA => carbon dioxide + coenzyme A + 3-oxohexacosanoyl-CoA  (cytoplasm)
   Genes: ELO3

26. B-ketoacyl-CoA reductase ((S)-3-hydroxyhexacosanoyl-CoA) (r_2167)
   H+ + 3-oxohexacosanoyl-CoA + NADPH => NADP(+) + (S)-3-hydroxyhexacosanoyl-CoA  (cytoplasm)
   Genes: IFA38

27. B-hydroxyacyl-CoA dehydratase (trans-hexacos-2-enoyl-CoA) (r_2174)
   (S)-3-hydroxyhexacosanoyl-CoA <=> H2O + trans-hexacos-2-enoyl-CoA  (cytoplasm)
   Genes: PHS1

28. trans-2-enoyl-CoA reductase (n-C26:0CoA) (r_2181)
   H+ + NADPH + trans-hexacos-2-enoyl-CoA => NADP(+) + hexacosanoyl-CoA  (cytoplasm)
   Genes: TSC13

29. stearoyl-CoA desaturase (n-C18:0CoA -> n-C18:1CoA), ER membrane (r_2183)
   H+ + stearoyl-CoA + oxygen + NADH => 2 H2O + NAD + oleoyl-CoA  (cytoplasm)
   Genes: OLE1

30. palmitoyl-CoA desaturase (n-C16:0CoA -> n-C16:1CoA), ER membrane (r_2182)
   H+ + palmitoyl-CoA + oxygen + NADH => 2 H2O + palmitoleoyl-CoA(4-) + NAD  (cytoplasm)
   Genes: OLE1

31. palmitoyl-CoA hydrolase (r_4583)
   H2O + trans-2,cis-9-octadecadienoyl-CoA => coenzyme A + H+ + (9Z,12Z)-octadecadienoate  (cytoplasm)
   Note: metabolites observed in metabolomics data (PR #156)